37326.9 (emmamglass/ProbioticsAndWomensHealth): D-Alanine metabolism
Organism: Nocardia brasiliensis
3 reactions and 11 genes.
The model file names no subsystems; reactions are grouped by the subsystem or pathway that their identifiers have in BiGG, VMH, KEGG or MetaCyc, so a group may be only a fragment of its pathway.
Gene identifiers with a prefix, such as cbq:AL705_02610, appear to be sequence matches in KEGG and can belong to other species.

reaction | equation | compartment | EC | gene rule | PMID
rxn38030_c: ALAR | L-Alanine <-> D-Alanine | cytosol | 5.1.1.1 | cbq:AL705_02610 or nbr:O3I_004990 or rrs:RoseRS_2559 | -
rxn06227_c: D-Alanine:poly(ribitol phosphate) ligase (AMP-forming) | (Ribitol phosphate)n + ATP + D-Alanine <-> O-D-Alanyl-poly(ribitol phosphate) + PPi + AMP + H+ | cytosol | 6.1.1.13 | nbr:O3I_025170 or led:BBK82_35645 or bac:BamMC406_5820 or sauo:BV401_32975 or eha:Ethha_0262 or pmw:B2K_20285 | -
rxn38070_c: ALAALAr | ATP + 2 D-Alanine -> ADP + Phosphate + H+ + Ala-Ala | cytosol | 6.3.2.4 | nbr:O3I_031650 or nbr:O3I_031645 | -

Genes: cbq:AL705_02610, nbr:O3I_004990, rrs:RoseRS_2559, nbr:O3I_025170, led:BBK82_35645, bac:BamMC406_5820, sauo:BV401_32975, eha:Ethha_0262, pmw:B2K_20285, nbr:O3I_031650, nbr:O3I_031645